One subsystem of bg11-EX_photon_e478.046-treatment_4h_36Context_Model (extrevaro/e-merlin), a genome-scale metabolic model of an organism or community that the file does not name: 11 reactions and 11 genes.
The model file names no subsystems; reactions are grouped by the subsystem or pathway that their identifiers have in BiGG, VMH, KEGG or MetaCyc, so a group may be only a fragment of its pathway.

reaction | equation | compartment | EC | gene rule | PMID
Aspartate kinase | ATP C10H12N5O13P3 + L-Aspartate -> ADP C10H12N5O10P2 + 4-Phospho-L-aspartate | cytosol | 2.7.2.4 | SGL_RS17290 | -
Aspartate-semialdehyde dehydrogenase | H+ + Nicotinamide adenine dinucleotide phosphate - reduced + 4-Phospho-L-aspartate -> Nicotinamide adenine dinucleotide phosphate + Phosphate + L-Aspartate 4-semialdehyde | cytosol | 1.2.1.11 | SGL_RS16920 | -
Dihydrodipicolinate synthase | Pyruvate + L-Aspartate 4-semialdehyde -> 2 H2O + H+ + 2,3-Dihydrodipicolinate | cytosol | - | SGL_RS16925 | -
Dihydrodipicolinate reductase (NADPH) | H+ + Nicotinamide adenine dinucleotide phosphate - reduced + 2,3-Dihydrodipicolinate -> Nicotinamide adenine dinucleotide phosphate + 2,3,4,5-Tetrahydrodipicolinate | cytosol | 1.3.1.26 | SGL_RS02200 | -
Tetrahydrodipicolinate succinylase | H2O + 2,3,4,5-Tetrahydrodipicolinate + Succinyl-CoA -> Coenzyme A + N-Succinyl-2-L-amino-6-oxoheptanedioate | cytosol | 2.3.1.117 | - | -
Succinyldiaminopimelate transaminase | 2-Oxoglutarate + N-Succinyl-LL-2,6-diaminoheptanedioate <-> L-Glutamate + N-Succinyl-2-L-amino-6-oxoheptanedioate | cytosol | 2.6.1.17 | SGL_RS03410 or SGL_RS13490 | -
Homoserine kinase | ATP C10H12N5O13P3 + L-Homoserine -> ADP C10H12N5O10P2 + H+ + O-Phospho-L-homoserine | cytosol | 2.7.1.39 | SGL_RS07645 | -
Threonine synthase | H2O + O-Phospho-L-homoserine -> Phosphate + L-Threonine | cytosol | 4.2.3.1 | SGL_RS07980 or SGL_RS10720 | -
Succinyl-diaminopimelate desuccinylase | H2O + N-Succinyl-LL-2,6-diaminoheptanedioate -> LL-2,6-Diaminoheptanedioate + Succinate | cytosol | 3.5.1.18 | - | -
Diaminopimelate epimerase | LL-2,6-Diaminoheptanedioate <-> Meso-2,6-Diaminoheptanedioate | cytosol | 5.1.1.7 | SGL_RS17890 | -
Diaminopimelate decarboxylase | H+ + Meso-2,6-Diaminoheptanedioate -> CO2 + L-Lysine | cytosol | 4.1.1.20 | SGL_RS16710 | -

Subsystem: Threonine and Lysine Metabolism